filtered-Reactions.tbl (DriesClose/Validation-PaRMMoSaHN): pyruvate fermentation to isobutanol (engineered)
Organism: an organism or community that the file does not name
36 reactions and 13 genes.

1. Ethanol:NAD+ oxidoreductase (rxn00543_c0), EC 1.1.1.1
   NAD + Ethanol ⇌ H+ + NADH + Acetaldehyde  (cytosol)
   Genes: HFBJIN_01535 or HFBJIN_08875 or HFBJIN_11365
   KEGG R00754; MetaNetX MNXR95725

2. Glycerol:NAD+ oxidoreductase (rxn00763_c0), EC 1.1.1.1
   NAD + Glycerol ⇌ H+ + NADH + D-Glyceraldehyde  (cytosol)
   Genes: HFBJIN_01535 or HFBJIN_08875 or HFBJIN_09995 or HFBJIN_11365 or HFBJIN_12605 or HFBJIN_20295
   KEGG R01036; MetaNetX MNXR95709

3. Retinol:NAD+ oxidoreductase (rxn01530_c0), EC 1.1.1.1
   NAD + Retinol ⇌ H+ + NADH + Retinal  (cytosol)
   Genes: HFBJIN_01535 or HFBJIN_08875 or HFBJIN_11365
   KEGG R02124; MetaNetX MNXR103439

4. Propane-1,3-diol:NAD+ 1-oxidoreductase (rxn01710_c0), EC 1.1.1.1
   H+ + NADH + Propanal ⇌ NAD + Optal  (cytosol)
   Genes: HFBJIN_01535 or HFBJIN_08875 or HFBJIN_10130 or HFBJIN_11365
   KEGG R02377; MetaNetX MNXR95727

5. Phenylethylalcohol:NAD+ oxidoreductase (rxn01902_c0), EC 1.1.1.1
   NAD + 2-phenylethanol ⇌ H+ + NADH + alpha-Tolualdehyde  (cytosol)
   Genes: HFBJIN_01535 or HFBJIN_08875 or HFBJIN_11365
   KEGG R02611; MetaNetX MNXR95722

6. 4-Hydroxyphenylethanol:NAD+ oxidoreductase (rxn02996_c0), EC 1.1.1.1
   NAD + Tyrosol ⇌ H+ + NADH + 4-Hydroxyphenylacetaldehyde  (cytosol)
   Genes: HFBJIN_01535 or HFBJIN_08875 or HFBJIN_11365
   KEGG R04304; MetaNetX MNXR108795

7. rxn03282 (rxn03282_c0), EC 1.1.1.1
   NAD + 5beta-Cholestane-3alpha,7alpha,26-triol ⇌ H+ + NADH + 3alpha,7alpha-Dihydroxy-5beta-cholestan-26-al  (cytosol)
   Genes: HFBJIN_01535 or HFBJIN_08875 or HFBJIN_11365
   KEGG R04805; MetaNetX MNXR109129

8. 3,4-Dihydroxyphenylethyleneglycol:NAD+ oxidoreductase (rxn03333_c0), EC 1.1.1.1
   NAD + 3,4-Dihydroxyphenylethyleneglycol ⇌ H+ + NADH + 3,4-Dihydroxymandelaldehyde  (cytosol)
   Genes: HFBJIN_01535 or HFBJIN_08875 or HFBJIN_11365
   KEGG R04880; MetaNetX MNXR94833

9. 3-Methylbutanol:NAD(P) oxidoreductase (rxn03955_c0), EC 1.1.1.1
   NAD + Isoamyl alcohol ⇌ H+ + NADH + 3-Methylbutanal  (cytosol)
   Genes: HFBJIN_01535 or HFBJIN_08875 or HFBJIN_11365
   MetaNetX MNXR95720

10. 1-hydroxymethylnaphthalene:NAD+ oxidoreductase (rxn04726_c0), EC 1.1.1.1
   NAD + 1-Naphthalenemethanol ⇌ H+ + NADH + 1-Naphthaldehyde  (cytosol)
   Genes: HFBJIN_01535 or HFBJIN_08875 or HFBJIN_11365
   KEGG R06917; MetaNetX MNXR110642

11. (2-naphthyl)methanol:NAD+ oxidoreductase (rxn04736_c0), EC 1.1.1.1
   NAD + (2-Naphthyl)methanol ⇌ H+ + NADH + 2-Naphthaldehyde  (cytosol)
   Genes: HFBJIN_01535 or HFBJIN_08875 or HFBJIN_11365
   KEGG R06927; MetaNetX MNXR110652

12. Trichloroethanol:NAD+ oxidoreductase (rxn04908_c0), EC 1.1.1.1
   H+ + NADH + Chloral hydrate → H2O + NAD + Trichloroethanol  (cytosol)
   Genes: HFBJIN_01535 or HFBJIN_08875 or HFBJIN_11365
   KEGG R07105; MetaNetX MNXR110813

13. alcophosphamide:NAD+ oxidoreductase (rxn11809_c0), EC 1.1.1.1
   H+ + NADH + Aldophosphamide ⇌ NAD + Alcophosphamide  (cytosol)
   Genes: HFBJIN_01535 or HFBJIN_08875 or HFBJIN_11365
   KEGG R08281; MetaNetX MNXR111836

14. 2-phenyl-1,3-propanediol monocarbamate:NAD+ oxidoreductase (rxn11834_c0), EC 1.1.1.1
   NAD + 2-Phenyl-1,3-propanediol monocarbamate ⇌ H+ + NADH + 3-Carbamoyl-2-phenylpropionaldehyde  (cytosol)
   Genes: HFBJIN_01535 or HFBJIN_08875 or HFBJIN_11365
   KEGG R08306; MetaNetX MNXR111858

15. 4-hydroxy-5-phenyltetrahydro-1,3-oxazin-2-one:NAD+ oxidoreductase (rxn11838_c0), EC 1.1.1.1
   NAD + 4-Hydroxy-5-phenyltetrahydro-1,3-oxazin-2-one ⇌ H+ + NADH + 5-Phenyl-1,3-oxazinane-2,4-dione  (cytosol)
   Genes: HFBJIN_01535 or HFBJIN_08875 or HFBJIN_11365
   KEGG R08310; MetaNetX MNXR111862

16. trans-3-Chloro-2-propene-1-ol:NAD+ oxidoreductase (rxn14054_c0), EC 1.1.1.1
   NAD + trans-3-Chloro-2-propene-1-ol ⇌ H+ + NADH + 3-Chloroallyl aldehyde  (cytosol)
   Genes: HFBJIN_01535 or HFBJIN_08875 or HFBJIN_11365
   KEGG R05233; MetaNetX MNXR109409

17. cis-3-Chloro-2-propene-1-ol:NAD+ oxidoreductase (rxn14089_c0), EC 1.1.1.1
   NAD + cis-3-Chloro-2-propene-1-ol ⇌ H+ + NADH + cis-3-Chloroallyl aldehyde  (cytosol)
   Genes: HFBJIN_01535 or HFBJIN_08875 or HFBJIN_11365
   KEGG R05234; MetaNetX MNXR109410

18. (R)-2,3-Dihydroxy-3-methylbutanoate:NADP+ oxidoreductase (isomerizing) (rxn15466_c0), EC 1.1.1.86, 1.1.1.89
   NADP + (2R)-2,3-dihydroxy-3-methylbutanoate ⇌ H+ + NADPH + (2S)-2-hydroxy-2-methyl-3-oxobutanoate  (cytosol)
   Genes: HFBJIN_01285

19. (S)-2-Acetolactate pyruvate-lyase (carboxylating) (rxn15491_c0), EC 2.2.1.6, 4.1.3.18
   TPP + (2S)-2-hydroxy-2-methyl-3-oxobutanoate ⇌ Pyruvate + 2-Hydroxyethyl-ThPP  (cytosol)
   Genes: HFBJIN_01280 or HFBJIN_13655 or HFBJIN_14845

20. pyruvate:pyruvate acetaldehydetransferase (decarboxylating) (rxn00003_c0), EC 2.2.1.6, 4.1.3.18
   H+ + 2 Pyruvate → CO2 + ALCTT  (cytosol)
   Genes: HFBJIN_01280 or HFBJIN_13655 or HFBJIN_14845
   KEGG R00006; MetaNetX MNXR106335

21. 2-Acetolactate pyruvate-lyase (carboxylating) (rxn02185_c0), EC 2.2.1.6, 4.1.3.18
   ALCTT + TPP ⇌ Pyruvate + 2-Hydroxyethyl-ThPP  (cytosol)
   Genes: HFBJIN_01280 or HFBJIN_13655 or HFBJIN_14845
   KEGG R03050; MetaNetX MNXR107912

22. pyruvate:thiamin diphosphate acetaldehydetransferase (decarboxylating) (rxn00011_c0), EC 2.2.1.6, 4.1.3.18
   H+ + Pyruvate + TPP → CO2 + 2-Hydroxyethyl-ThPP  (cytosol)
   Genes: HFBJIN_01280 or HFBJIN_13655 or HFBJIN_14845
   KEGG R00014; MetaNetX MNXR102428

23. (S)-2-Aceto-2-hydroxybutanoate pyruvate-lyase (carboxylating) (rxn03194_c0), EC 2.2.1.6, 4.1.3.18
   2-Hydroxyethyl-ThPP + 2-Oxobutyrate ⇌ TPP + 2-Aceto-2-hydroxybutanoate  (cytosol)
   Genes: HFBJIN_01280 or HFBJIN_13655 or HFBJIN_14845

24. (S)-2-Aceto-2-hydroxybutanoate:NADP+ oxidoreductase (isomerizing) (rxn03436_c0), EC 1.1.1.86, 1.1.1.89
   2-Aceto-2-hydroxybutanoate ⇌ (R)-3-Hydroxy-3-methyl-2-oxopentanoate  (cytosol)
   Genes: HFBJIN_01285

25. (R)-2,3-Dihydroxy-3-methylpentanoate:NADP+ oxidoreductase (isomerizing) (rxn03435_c0), EC 1.1.1.86, 1.1.1.89
   NADP + 2,3-Dihydroxy-3-methylvalerate ⇌ H+ + NADPH + (R)-3-Hydroxy-3-methyl-2-oxopentanoate  (cytosol)
   Genes: HFBJIN_01285

26. ketol-acid reductoisomerase (2-Acetolactate) (rxn08764_c0), EC 1.1.1.86, 1.1.1.89
   H+ + NADPH + 2-Aceto-2-hydroxybutanoate ⇌ NADP + 2,3-Dihydroxy-3-methylvalerate  (cytosol)
   Genes: HFBJIN_01285

27. (R)-2,3-Dihydroxy-3-methylpentanoate hydro-lyase (rxn03437_c0), EC 4.2.1.9
   2,3-Dihydroxy-3-methylvalerate → H2O + 3MOP  (cytosol)
   Genes: HFBJIN_08160 or HFBJIN_20810

28. (3S)-3-Methyl-2-oxopentanoate carboxy-lyase (rxn02748_c0), EC 4.1.1.72
   H+ + 3MOP → CO2 + 2-Methylbutanal  (cytosol)
   KEGG R03894; MetaNetX MNXR94925

29. dihydroxy-acid dehydratase (2,3-dihydroxy-3-methylpentanoate) (rxn09889_c0), EC 4.2.1.9
   2,3-Dihydroxy-3-methylvalerate → H2O + (R)-2-Oxo-3-methylpentanoate  (cytosol)
   Genes: HFBJIN_08160 or HFBJIN_20810

30. pyruvate:2-oxobutanoate acetaldehydetransferase (decarboxylating) (rxn08043_c0), EC 2.2.1.6, 4.1.3.18
   H+ + Pyruvate + 2-Oxobutyrate → CO2 + 2-Aceto-2-hydroxybutanoate  (cytosol)
   Genes: HFBJIN_01280 or HFBJIN_13655 or HFBJIN_14845

31. pyruvate:pyruvate acetaldehydetransferase (decarboxylating) (rxn15021_c0), EC 2.2.1.6, 4.1.3.18
   H+ + 2 Pyruvate → CO2 + (2S)-2-hydroxy-2-methyl-3-oxobutanoate  (cytosol)
   Genes: HFBJIN_01280 or HFBJIN_13655 or HFBJIN_14845

32. (S)-2-Acetolactate methylmutase (rxn15511_c0), EC 1.1.1.86, 1.1.1.89
   (2S)-2-hydroxy-2-methyl-3-oxobutanoate ⇌ 2-Oxo-3-hydroxyisovalerate  (cytosol)
   Genes: HFBJIN_01285

33. (R)-2,3-Dihydroxy-3-methylbutanoate:NADP+ oxidoreductase (isomerizing) (rxn03068_c0), EC 1.1.1.86, 1.1.1.89
   NADP + 2,3-Dihydroxy-isovalerate ⇌ H+ + NADPH + 2-Oxo-3-hydroxyisovalerate  (cytosol)
   Genes: HFBJIN_01285

34. 2,3-Dihydroxy-3-methylbutanoate:NADP+ oxidoreductase (isomerizing) (rxn02186_c0), EC 1.1.1.86, 1.1.1.89
   H+ + ALCTT + NADPH → NADP + 2,3-Dihydroxy-isovalerate  (cytosol)
   Genes: HFBJIN_01285
   KEGG R03051; MetaNetX MNXR107913

35. 2,3-Dihydroxy-3-methylbutanoate hydro-lyase (rxn00898_c0), EC 4.2.1.9
   2,3-Dihydroxy-isovalerate → H2O + 3-Methyl-2-oxobutanoate  (cytosol)
   Genes: HFBJIN_08160 or HFBJIN_20810
   KEGG R01209; MetaNetX MNXR106867

36. (R)-2,3-Dihydroxy-3-methylbutanoate hydro-lyase (rxn15467_c0), EC 4.2.1.9
   (2R)-2,3-dihydroxy-3-methylbutanoate → H2O + 3-Methyl-2-oxobutanoate  (cytosol)
   Genes: HFBJIN_08160 or HFBJIN_20810